Pathway: Metabolic pathways - Oceanicaulis alexandrii (part 5 of 6)
KEGG pathway oax01100
Organism: Oceanicaulis alexandrii (Prokaryotes > Bacteria > Alphaproteobacteria > Oceanicaulis)
Projected from a reference pathway through KEGG orthologs, so not all of it need apply to this organism.
Only part of this genome's gene assignments is listed here.

Further reactions:
- Ubiquinone + NADH + H+ => Ubiquinol + NAD+. Ubiquinone + NADH + H+ + 4 H+ <=> Ubiquinol + NAD+ + 4 H+ (R11945, EC 7.1.1.2). Catalysed by NADH-quinone oxidoreductase subunit A: ABWI01_00760; NADH-quinone oxidoreductase subunit B: ABWI01_00765; NADH-quinone oxidoreductase subunit C: ABWI01_00770; NADH-quinone oxidoreductase subunit D: ABWI01_00775; NADH-quinone oxidoreductase subunit E: nuoE (ABWI01_00780); NADH-quinone oxidoreductase subunit F: nuoF (ABWI01_00785); NADH-quinone oxidoreductase subunit G: nuoG (ABWI01_00790); NADH-quinone oxidoreductase subunit H: nuoH (ABWI01_00795); NADH-quinone oxidoreductase subunit I: nuoI (ABWI01_00800); NADH-quinone oxidoreductase subunit J: ABWI01_00805; NADH-quinone oxidoreductase subunit K: nuoK (ABWI01_00810); NADH-quinone oxidoreductase subunit L: nuoL (ABWI01_00815); NADH-quinone oxidoreductase subunit M: ABWI01_00820; NADH-quinone oxidoreductase subunit N: nuoN (ABWI01_00825).
- D-Ribose 5-phosphate <=> 5-Phospho-alpha-D-ribose 1-diphosphate. ATP + D-Ribose 5-phosphate <=> AMP + 5-Phospho-alpha-D-ribose 1-diphosphate (R01049, EC 2.7.6.1). Catalysed by ribose-phosphate pyrophosphokinase: ABWI01_05465.
- 2-Oxoadipate <=> Glutaryl-CoA. 2-Oxoadipate + CoA + NAD+ <=> Glutaryl-CoA + CO2 + NADH + H+ (R01933, EC 1.2.1.-). Catalysed by dihydrolipoyl dehydrogenase: lpdA; 2-oxoglutarate dehydrogenase E2 component (dihydrolipoamide succinyltransferase): odhB.
- Malonyl-[acyl-carrier protein] + Hexadecanoyl-[acp] <=> 3-Oxostearoyl-[acp]. Hexadecanoyl-[acp] + Malonyl-[acyl-carrier protein] <=> 3-Oxostearoyl-[acp] + Acyl-carrier protein + CO2 (R07762, EC 2.3.1.179, 2.3.1.41). Catalysed by 3-oxoacyl-[acyl-carrier-protein] synthase I: fabB; 3-oxoacyl-[acyl-carrier-protein] synthase II: fabF.
- 3-Oxostearoyl-[acp] <=> (3R)-3-Hydroxyoctadecanoyl-[acyl-carrier protein]. 3-Oxostearoyl-[acp] + NADPH + H+ <=> (3R)-3-Hydroxyoctadecanoyl-[acyl-carrier protein] + NADP+ (R07763, EC 1.1.1.100). Catalysed by 3-oxoacyl-[acyl-carrier protein] reductase: fabG, ABWI01_06355.
- (3R)-3-Hydroxyoctadecanoyl-[acyl-carrier protein] <=> (2E)-Octadecenoyl-[acp]. (3R)-3-Hydroxyoctadecanoyl-[acyl-carrier protein] <=> (2E)-Octadecenoyl-[acp] + H2O (R07764, EC 2.3.1.-, 4.2.1.-). Catalysed by 3-hydroxyacyl-[acyl-carrier-protein] dehydratase: fabZ.
- (2E)-Octadecenoyl-[acp] <=> Octadecanoyl-[acyl-carrier protein]. (2E)-Octadecenoyl-[acp] + NADH + H+ <=> Octadecanoyl-[acyl-carrier protein] + NAD+ (R07765, EC 1.3.1.9). Catalysed by enoyl-[acyl-carrier protein] reductase I: ABWI01_08610.
- Retinol <=> Retinal. Retinol + NAD+ <=> Retinal + NADH + H+ (R02124, EC 1.1.1.1). Catalysed by S-(hydroxymethyl)glutathione dehydrogenase / alcohol dehydrogenase: ABWI01_11050.
- CoA <=> Acyl-carrier protein. CoA + Apo-[acyl-carrier protein] <=> Adenosine 3',5'-bisphosphate + Acyl-carrier protein (R01625, EC 2.7.8.7). Catalysed by holo-[acyl-carrier protein] synthase: acpS (ABWI01_01790).
- Pantetheine 4'-phosphate <=> Dephospho-CoA. Dephospho-CoA + H2O <=> Pantetheine 4'-phosphate + AMP (R03036, EC 3.6.1.9). Catalysed by nucleoside triphosphate diphosphatase: mazG (ABWI01_01220).
- Acetoacetyl-CoA <=> Acetoacetate. Succinyl-CoA + Acetoacetate <=> Succinate + Acetoacetyl-CoA (R00410, EC 2.8.3.5). Catalysed by 3-oxoacid CoA-transferase subunit A: ABWI01_01320; 3-oxoacid CoA-transferase subunit B: ABWI01_01315.
- (S)-3-Hydroxybutanoyl-CoA <=> (R)-3-Hydroxybutanoyl-CoA (R03276, EC 5.1.2.3). Catalysed by 3-hydroxyacyl-CoA dehydrogenase / enoyl-CoA hydratase / 3-hydroxybutyryl-CoA epimerase: ABWI01_12455.
- (R)-3-Hydroxybutanoyl-CoA <=> Poly-beta-hydroxybutyrate. n (R)-3-Hydroxybutanoyl-CoA <=> Poly-beta-hydroxybutyrate + n CoA (R04254, EC 2.3.1.304). Catalysed by poly[(R)-3-hydroxyalkanoate] polymerase subunit PhaC: phaC (ABWI01_01515).
- Poly-beta-hydroxybutyrate <=> (R)-3-((R)-3-Hydroxybutanoyloxy)butanoate. Poly-beta-hydroxybutyrate + H2O <=> Poly[(R)-3-hydroxybutanoate]x + (R)-3-((R)-3-Hydroxybutanoyloxy)butanoate (R05118, EC 3.1.1.75). Catalysed by poly(3-hydroxybutyrate) depolymerase: phaZ (ABWI01_09490).
- Propanoyl-CoA <=> 2-Methylacetoacetyl-CoA. Propanoyl-CoA + Acetyl-CoA <=> CoA + 2-Methylacetoacetyl-CoA (R00927, EC 2.3.1.16). Catalysed by acetyl-CoA acyltransferase: ABWI01_05900.
- Propanoyl-CoA <=> Enzyme N6-(S-propyldihydrolipoyl)lysine. Propanoyl-CoA + Enzyme N6-(dihydrolipoyl)lysine <=> CoA + Enzyme N6-(S-propyldihydrolipoyl)lysine (R10998, EC 2.3.1.168). Catalysed by 2-oxoisovalerate dehydrogenase E2 component (dihydrolipoyl transacylase): ABWI01_12060.
- 2,5-Dichloro-4-oxohex-2-enedioate <=> 2,5-Dichloro-carboxymethylenebut-2-en-4-olide. 2,5-Dichloro-carboxymethylenebut-2-en-4-olide + H2O <=> 2,5-Dichloro-4-oxohex-2-enedioate (R06835, EC 3.1.1.45). Catalysed by carboxymethylenebutenolidase: ABWI01_08915.
- L-Glutamate <=> L-Glutamine. L-Glutamine + H2O <=> L-Glutamate + Ammonia (R00256, EC 3.5.1.2, 6.3.5.5). Catalysed by glutaminase: ABWI01_10080; carbamoyl-phosphate synthase large subunit: carB; carbamoyl-phosphate synthase small subunit: carA; phosphoribosylformylglycinamidine synthase subunit PurQ / glutaminase: purQ.
- 2-Oxoglutarate <=> L-Glutamate. 2 L-Glutamate + NADP+ <=> L-Glutamine + 2-Oxoglutarate + NADPH + H+ (R00114, EC 1.4.1.13). Catalysed by glutamate synthase (NADPH) large chain: gltB; glutamate synthase (NADPH) small chain: ABWI01_06425.
- L-Glutamate <=> (S)-1-Pyrroline-5-carboxylate. (S)-1-Pyrroline-5-carboxylate + NAD+ + 2 H2O <=> L-Glutamate + NADH + H+ (R00707, EC 1.2.1.88). Catalysed by RHH-type transcriptional regulator, proline utilization regulon repressor / proline dehydrogenase / delta 1-pyrroline-5-carboxylate dehydrogenase: putA.
- 2-Oxoglutarate <=> L-Glutamate. L-Glutamate + NAD+ + H2O <=> 2-Oxoglutarate + Ammonia + NADH + H+ (R00243, EC 1.4.1.2). Catalysed by glutamate dehydrogenase: ABWI01_07480.
- (4R)-4-Hydroxy-2-oxoglutarate <=> L-erythro-4-Hydroxyglutamate. L-erythro-4-Hydroxyglutamate + 2-Oxoglutarate <=> (4R)-4-Hydroxy-2-oxoglutarate + L-Glutamate (R05052, EC 2.6.1.1). Catalysed by aspartate aminotransferase: ABWI01_03005, ABWI01_05340.
- L-erythro-4-Hydroxyglutamate <=> L-1-Pyrroline-3-hydroxy-5-carboxylate. L-1-Pyrroline-3-hydroxy-5-carboxylate + NAD+ + 2 H2O <=> L-erythro-4-Hydroxyglutamate + NADH + H+ (R04444, EC 1.2.1.88). Catalysed by RHH-type transcriptional regulator, proline utilization regulon repressor / proline dehydrogenase / delta 1-pyrroline-5-carboxylate dehydrogenase: putA.
- L-erythro-4-Hydroxyglutamate <=> L-1-Pyrroline-3-hydroxy-5-carboxylate. L-1-Pyrroline-3-hydroxy-5-carboxylate + NADP+ + 2 H2O <=> L-erythro-4-Hydroxyglutamate + NADPH + H+ (R04445, EC 1.2.1.88). Catalysed by RHH-type transcriptional regulator, proline utilization regulon repressor / proline dehydrogenase / delta 1-pyrroline-5-carboxylate dehydrogenase: putA.
- L-erythro-4-Hydroxyglutamate <=> L-4-Hydroxyglutamate semialdehyde. L-erythro-4-Hydroxyglutamate + NADH + H+ <=> L-4-Hydroxyglutamate semialdehyde + NAD+ + H2O (R05051, EC 1.2.1.88). Catalysed by RHH-type transcriptional regulator, proline utilization regulon repressor / proline dehydrogenase / delta 1-pyrroline-5-carboxylate dehydrogenase: putA.
- Pyridoxine <=> Pyridoxine phosphate. ATP + Pyridoxine <=> ADP + Pyridoxine phosphate (R01909, EC 2.7.1.35). Catalysed by pyridoxine kinase: ABWI01_09805.
- Glycine <=> L-2-Amino-3-oxobutanoic acid. Acetyl-CoA + Glycine <=> CoA + L-2-Amino-3-oxobutanoic acid (R00371, EC 2.3.1.29). Catalysed by glycine C-acetyltransferase: ABWI01_01900.
- Glycine <=> L-Threonine. L-Threonine <=> Glycine + Acetaldehyde (R00751, EC 4.1.2.48). Catalysed by threonine aldolase: ABWI01_05365.
- L-Threonine <=> L-2-Amino-3-oxobutanoic acid. L-Threonine + NAD+ <=> L-2-Amino-3-oxobutanoic acid + NADH + H+ (R01465, EC 1.1.1.103). Catalysed by threonine 3-dehydrogenase: tdh (ABWI01_01870).
- Acetate <=> Acetyl adenylate. ATP + Acetate <=> Diphosphate + Acetyl adenylate (R00316, EC 6.2.1.1). Catalysed by acetyl-CoA synthetase: acs.
- Acetyl adenylate <=> Acetyl-CoA. Acetyl adenylate + CoA <=> AMP + Acetyl-CoA (R00236, EC 6.2.1.1). Catalysed by acetyl-CoA synthetase: acs.
- alpha-D-Ribose 1,2-cyclic phosphate 5-phosphate <=> D-Ribose 1,5-bisphosphate. alpha-D-Ribose 1,2-cyclic phosphate 5-phosphate + H2O <=> D-Ribose 1,5-bisphosphate (R10205, EC 3.1.4.55). Catalysed by phosphoribosyl 1,2-cyclic phosphate phosphodiesterase: ABWI01_01245.
- Pyruvate <=> Acetyl-CoA. Pyruvate + CoA + NAD+ <=> Acetyl-CoA + CO2 + NADH + H+ (R00209, EC 1.2.1.104). Catalysed by pyruvate dehydrogenase E1 component subunit alpha: pdhA (ABWI01_01075); pyruvate dehydrogenase E1 component subunit beta: ABWI01_01080; dihydrolipoyl dehydrogenase: lpdA; pyruvate dehydrogenase E2 component (dihydrolipoyllysine-residue acetyltransferase): ABWI01_01090.
- Pyruvate <=> L-Cysteine. L-Cysteine + H2O <=> Hydrogen sulfide + Pyruvate + Ammonia (R00782, EC 4.4.1.13). Catalysed by cysteine-S-conjugate beta-lyase: metC.
- L-Cystine <=> Thiocysteine. L-Cystine + H2O <=> Pyruvate + Ammonia + Thiocysteine (R02408, EC 4.4.1.13). Catalysed by cysteine-S-conjugate beta-lyase: metC.
- L-Cysteate <=> 3-Sulfopyruvate. L-Cysteate + 2-Oxoglutarate <=> 3-Sulfopyruvate + L-Glutamate (R02433, EC 2.6.1.1). Catalysed by aspartate aminotransferase: ABWI01_03005, ABWI01_05340.
- D-Alanine <=> D-Alanyl-D-alanine. ATP + 2 D-Alanine <=> ADP + Orthophosphate + D-Alanyl-D-alanine (R01150, EC 6.3.2.4). Catalysed by D-alanine-D-alanine ligase: ABWI01_12850.
- Pyruvate <=> Mercaptopyruvate. Mercaptopyruvate + Thioredoxin <=> Hydrogen sulfide + Pyruvate + Thioredoxin disulfide (R03105, EC 2.8.1.2). Catalysed by thiosulfate/3-mercaptopyruvate sulfurtransferase: ABWI01_13805.
- 3-Sulfinylpyruvate <=> 3-Sulfino-L-alanine. 3-Sulfino-L-alanine + 2-Oxoglutarate <=> 3-Sulfinylpyruvate + L-Glutamate (R02619, EC 2.6.1.1). Catalysed by aspartate aminotransferase: ABWI01_03005, ABWI01_05340.
- L-Cysteine + [Enzyme]-cysteine <=> [Enzyme]-S-sulfanylcysteine. [Enzyme]-cysteine + L-Cysteine <=> [Enzyme]-S-sulfanylcysteine + L-Alanine (R07460, EC 2.8.1.7). Catalysed by cysteine desulfurase: ABWI01_00420.
- Mercaptopyruvate <=> L-Cysteine. L-Cysteine + 2-Oxoglutarate <=> Mercaptopyruvate + Glutamate (R00896, EC 2.6.1.1). Catalysed by aspartate aminotransferase: ABWI01_03005, ABWI01_05340.
- Oxaloacetate <=> L-Aspartate. L-Aspartate + H2O + Oxygen <=> Oxaloacetate + Ammonia + Hydrogen peroxide (R00357, EC 1.4.3.16). Catalysed by L-aspartate oxidase: ABWI01_04555.
- 2-Oxoglutarate <=> Succinyl-CoA. 2-Oxoglutarate + CoA + NAD+ <=> Succinyl-CoA + CO2 + NADH + H+ (R08549, EC 1.2.1.105). Catalysed by 2-oxoglutarate dehydrogenase E1 component: ABWI01_09895; dihydrolipoyl dehydrogenase: lpdA; 2-oxoglutarate dehydrogenase E2 component (dihydrolipoamide succinyltransferase): odhB.
- D-Glutamate <=> D-Glutamine. D-Glutamine + H2O <=> D-Glutamate + Ammonia (R01579, EC 3.5.1.2). Catalysed by glutaminase: ABWI01_10080; phosphoribosylformylglycinamidine synthase subunit PurQ / glutaminase: purQ.
- 2-Methylpropanoyl-CoA <=> 2-Methylprop-2-enoyl-CoA. 2-Methylpropanoyl-CoA + Acceptor <=> 2-Methylprop-2-enoyl-CoA + Reduced acceptor (R02661, EC 1.3.8.7). Catalysed by acyl-CoA dehydrogenase: ABWI01_05115, ABWI01_08595.
- 2-Methylprop-2-enoyl-CoA <=> (S)-3-Hydroxyisobutyryl-CoA. 2-Methylprop-2-enoyl-CoA + H2O <=> (S)-3-Hydroxyisobutyryl-CoA (R04224, EC 4.2.1.17). Catalysed by enoyl-CoA hydratase: ABWI01_09370; 3-hydroxyacyl-CoA dehydrogenase / enoyl-CoA hydratase / 3-hydroxybutyryl-CoA epimerase: ABWI01_12455.
- (S)-3-Hydroxyisobutyrate <=> (S)-Methylmalonate semialdehyde. (S)-3-Hydroxyisobutyrate + NAD+ <=> (S)-Methylmalonate semialdehyde + NADH + H+ (R05066, EC 1.1.1.31). Catalysed by 3-hydroxyisobutyrate dehydrogenase: mmsB (ABWI01_01675).
- (S)-Methylmalonate semialdehyde <=> Propanoyl-CoA. (S)-Methylmalonate semialdehyde + CoA + NAD+ <=> Propanoyl-CoA + CO2 + NADH + H+ (R00935, EC 1.2.1.27). Catalysed by malonate-semialdehyde dehydrogenase (acetylating) / methylmalonate-semialdehyde dehydrogenase: ABWI01_09660.
- 2-Methylpropanoyl-CoA <=> [Dihydrolipoyllysine-residue (2-methylpropanoyl)transferase] S-(2-methylpropanoyl)dihydrolipoyllysine. 2-Methylpropanoyl-CoA + Enzyme N6-(dihydrolipoyl)lysine <=> CoA + [Dihydrolipoyllysine-residue (2-methylpropanoyl)transferase] S-(2-methylpropanoyl)dihydrolipoyllysine (R02662, EC 2.3.1.168). Catalysed by 2-oxoisovalerate dehydrogenase E2 component (dihydrolipoyl transacylase): ABWI01_12060.
- Phenylpyruvate <=> 2-Hydroxyphenylacetate. Phenylpyruvate + Oxygen <=> 2-Hydroxyphenylacetate + CO2 (R01372, EC 1.13.11.27). Catalysed by 4-hydroxyphenylpyruvate dioxygenase: hppD.
- Maleylpyruvate <=> 3-Fumarylpyruvate (R03868, EC 5.2.1.4). Catalysed by maleylpyruvate isomerase: maiA (ABWI01_13160).
- 3-Fumarylpyruvate <=> Fumarate + Pyruvate. 3-Fumarylpyruvate + H2O <=> Fumarate + Pyruvate (R01085, EC 3.7.1.20). Catalysed by fumarylpyruvate hydrolase: ABWI01_01295.
- L-Phenylalanine <=> 2-Phenylacetamide. L-Phenylalanine + Oxygen <=> 2-Phenylacetamide + CO2 (R00698, EC 1.11.1.21). Catalysed by catalase-peroxidase: katG (ABWI01_09245).
- L-Phenylalanine <=> L-Tyrosine. Tetrahydrobiopterin + L-Phenylalanine + Oxygen <=> Dihydrobiopterin + L-Tyrosine + H2O (R01795, EC 1.14.16.1). Catalysed by phenylalanine-4-hydroxylase: ABWI01_09655.
- 4-Coumaryl alcohol <=> p-Hydroxyphenyl lignin (R04007, EC 1.11.1.21). Catalysed by catalase-peroxidase: katG.
- Coniferyl alcohol <=> Guaiacyl lignin (R02596, EC 1.11.1.21). Catalysed by catalase-peroxidase: katG.
- Sinapyl alcohol <=> Syringyl lignin (R03919, EC 1.11.1.21). Catalysed by catalase-peroxidase: katG.
- Itaconate <=> Itaconyl-CoA. ATP + Itaconate + CoA <=> ADP + Orthophosphate + Itaconyl-CoA (R02404, EC 6.2.1.5). Catalysed by succinyl-CoA synthetase alpha subunit: sucD; succinyl-CoA synthetase beta subunit: sucC.
- GTP <=> GMP. GTP + H2O <=> GMP + Diphosphate (R00426, EC 3.6.1.9). Catalysed by nucleoside triphosphate diphosphatase: mazG.
- GTP <=> Guanosine 3'-diphosphate 5'-triphosphate. ATP + GTP <=> AMP + Guanosine 3'-diphosphate 5'-triphosphate (R00429, EC 2.7.6.5). Catalysed by GTP diphosphokinase / guanosine-3',5'-bis(diphosphate) 3'-diphosphatase: ABWI01_01805.
- Guanosine 3'-diphosphate 5'-triphosphate <=> Guanosine 3',5'-bis(diphosphate). Guanosine 3'-diphosphate 5'-triphosphate + H2O <=> Guanosine 3',5'-bis(diphosphate) + Orthophosphate (R03409, EC 3.6.1.11, 3.6.1.40). Catalysed by exopolyphosphatase / guanosine-5'-triphosphate,3'-diphosphate pyrophosphatase: ABWI01_02550, ABWI01_02945.
- Guanosine 3',5'-bis(diphosphate) <=> GDP. Guanosine 3',5'-bis(diphosphate) + H2O <=> GDP + Diphosphate (R00336, EC 3.1.7.2). Catalysed by GTP diphosphokinase / guanosine-3',5'-bis(diphosphate) 3'-diphosphatase: ABWI01_01805.
- Guanine <=> GMP. GMP + Diphosphate <=> Guanine + 5-Phospho-alpha-D-ribose 1-diphosphate (R01229, EC 2.4.2.22). Catalysed by xanthine phosphoribosyltransferase: ABWI01_03025.
- Xanthine <=> Xanthosine 5'-phosphate. Xanthosine 5'-phosphate + Diphosphate <=> Xanthine + 5-Phospho-alpha-D-ribose 1-diphosphate (R02142, EC 2.4.2.22). Catalysed by xanthine phosphoribosyltransferase: ABWI01_03025.
- Xanthosine 5'-phosphate <=> Xanthosine. Xanthosine 5'-phosphate + H2O <=> Xanthosine + Orthophosphate (R02719, EC 3.1.3.5). Catalysed by 5'/3'-nucleotidase: surE.
- dGTP <=> dGMP. dGTP + H2O <=> dGMP + Diphosphate (R01855, EC 3.6.1.-). Catalysed by XTP/dITP diphosphohydrolase: rdgB (ABWI01_08475).
- dGTP <=> Deoxyguanosine. dGTP + H2O <=> Deoxyguanosine + Triphosphate (R01856, EC 3.1.5.1). Catalysed by dGTPase: ABWI01_13980.
- Deoxyguanosine <=> dGMP. dGMP + H2O <=> Deoxyguanosine + Orthophosphate (R01968, EC 3.1.3.5, 3.1.3.89). Catalysed by 5'/3'-nucleotidase: surE; 5'-nucleotidase: ABWI01_04540.
- Dihydrofolate <=> Folate. Dihydrofolate + NAD+ <=> Folate + NADH + H+ (R02235, EC 1.5.1.3). Catalysed by dihydrofolate reductase: ABWI01_13015.
- Folate <=> Tetrahydrofolate. Tetrahydrofolate + 2 NAD+ <=> Folate + 2 NADH + 2 H+ (R00937, EC 1.5.1.3). Catalysed by dihydrofolate reductase: ABWI01_13015.
- Folinic acid <=> 5,10-Methenyltetrahydrofolate. ATP + Folinic acid + H+ <=> ADP + Orthophosphate + 5,10-Methenyltetrahydrofolate (R02301, EC 6.3.3.2). Catalysed by 5-formyltetrahydrofolate cyclo-ligase: ABWI01_11020.
- Tetrahydrofolate <=> 10-Formyltetrahydrofolate. L-Methionyl-tRNA + 10-Formyltetrahydrofolate <=> Tetrahydrofolate + N-Formylmethionyl-tRNA (R03940, EC 2.1.2.9). Catalysed by methionyl-tRNA formyltransferase: fmt (ABWI01_06070).
- Tetrahydrofolate <=> 5,10-Methenyltetrahydrofolate. 5'-Phosphoribosylglycinamide + 5,10-Methenyltetrahydrofolate + H2O <=> 5'-Phosphoribosyl-N-formylglycinamide + Tetrahydrofolate (R04326, EC 2.1.2.2). Catalysed by phosphoribosylglycinamide formyltransferase 1: purN.
- Folate <=> Tetrahydrofolate. Tetrahydrofolate + 2 NADP+ <=> Folate + 2 NADPH + 2 H+ (R00940, EC 1.5.1.3). Catalysed by dihydrofolate reductase: ABWI01_13015.
- Dihydrofolate <=> Folate. Dihydrofolate + NADP+ <=> Folate + NADPH + H+ (R02236, EC 1.5.1.3). Catalysed by dihydrofolate reductase: ABWI01_13015.
- Thiosulfate <=> Sulfite. Thiosulfate + Cyanide ion <=> Sulfite + Thiocyanate (R01931, EC 2.8.1.1). Catalysed by thiosulfate/3-mercaptopyruvate sulfurtransferase: ABWI01_13805.
- AMP <=> Adenine. AMP + H2O <=> Adenine + D-Ribose 5-phosphate (R00182, EC 3.2.2.4). Catalysed by AMP nucleosidase: ABWI01_05800.
- Adenosine <=> Adenine. Adenosine + Orthophosphate <=> Adenine + alpha-D-Ribose 1-phosphate (R01561, EC 2.4.2.1). Catalysed by purine-nucleoside/S-methyl-5'-thioadenosine phosphorylase / adenosine deaminase: pgeF.
- AMP <=> Adenine. AMP + Diphosphate <=> Adenine + 5-Phospho-alpha-D-ribose 1-diphosphate (R00190, EC 2.4.2.7). Catalysed by adenine phosphoribosyltransferase: ABWI01_11980.
- ATP <=> AMP. ATP + H2O <=> AMP + Diphosphate (R00087, EC 3.6.1.9). Catalysed by nucleoside triphosphate diphosphatase: mazG.
- dADP <=> dAMP. ATP + dAMP <=> ADP + dADP (R01547, EC 2.7.4.3). Catalysed by adenylate kinase: ABWI01_00120.
- dAMP <=> Deoxyadenosine. dAMP + H2O <=> Deoxyadenosine + Orthophosphate (R02088, EC 3.1.3.5, 3.1.3.89). Catalysed by 5'/3'-nucleotidase: surE; 5'-nucleotidase: ABWI01_04540.
- L-Methionine <=> Methanethiol. L-Methionine + H2O <=> Methanethiol + Ammonia + 2-Oxobutanoate (R00654, EC 4.4.1.11). Catalysed by methionine-gamma-lyase: ABWI01_10360, ABWI01_14250.
- L-Methionine <=> L-Methionine S-oxide. L-Methionine + Thioredoxin disulfide + H2O <=> L-Methionine S-oxide + Thioredoxin (R02025, EC 1.8.4.14). Catalysed by L-methionine (R)-S-oxide reductase: ABWI01_12645.
- Cob(I)yrinate a,c diamide <=> Adenosyl cobyrinate a,c diamide. Cob(I)yrinate a,c diamide + ATP <=> Adenosyl cobyrinate a,c diamide + Triphosphate (R05220, EC 2.5.1.17). Catalysed by cob(I)alamin adenosyltransferase: ABWI01_06485.
- 1-(5'-Phosphoribosyl)-5-amino-4-imidazolecarboxamide <=> 5-Amino-4-imidazolecarboxyamide. 1-(5'-Phosphoribosyl)-5-amino-4-imidazolecarboxamide + Diphosphate <=> 5-Amino-4-imidazolecarboxyamide + 5-Phospho-alpha-D-ribose 1-diphosphate (R04378, EC 2.4.2.7). Catalysed by adenine phosphoribosyltransferase: ABWI01_11980.
- Dimethylallyl diphosphate <=> tRNA containing 6-isopentenyladenosine. Dimethylallyl diphosphate + tRNA adenine <=> Diphosphate + tRNA containing 6-isopentenyladenosine (R01122, EC 2.5.1.75). Catalysed by tRNA dimethylallyltransferase: miaA (ABWI01_13035).
- 3-Methyl-2-oxobutanoic acid <=> L-Valine. L-Valine + H2O + NAD+ <=> 3-Methyl-2-oxobutanoic acid + Ammonia + NADH + H+ (R01434, EC 1.4.1.9). Catalysed by leucine dehydrogenase: ABWI01_03805.
- 3-Methyl-2-oxobutanoic acid <=> [Dihydrolipoyllysine-residue (2-methylpropanoyl)transferase] S-(2-methylpropanoyl)dihydrolipoyllysine. 3-Methyl-2-oxobutanoic acid + Enzyme N6-(lipoyl)lysine <=> [Dihydrolipoyllysine-residue (2-methylpropanoyl)transferase] S-(2-methylpropanoyl)dihydrolipoyllysine + CO2 (R01701, EC 1.2.4.4). Catalysed by 2-oxoisovalerate dehydrogenase E1 component subunit alpha: ABWI01_12050; 2-oxoisovalerate dehydrogenase E1 component subunit beta: ABWI01_12055.
- 2-Oxobutanoate <=> 2-(alpha-Hydroxypropyl)thiamine diphosphate. 2-Oxobutanoate + Thiamin diphosphate <=> 2-(alpha-Hydroxypropyl)thiamine diphosphate + CO2 (R10996, EC 1.2.4.4). Catalysed by 2-oxoisovalerate dehydrogenase E1 component subunit alpha: ABWI01_12050; 2-oxoisovalerate dehydrogenase E1 component subunit beta: ABWI01_12055.
- 2-(alpha-Hydroxypropyl)thiamine diphosphate <=> Enzyme N6-(S-propyldihydrolipoyl)lysine. 2-(alpha-Hydroxypropyl)thiamine diphosphate + Enzyme N6-(lipoyl)lysine <=> Enzyme N6-(S-propyldihydrolipoyl)lysine + Thiamin diphosphate (R10997, EC 1.2.4.4). Catalysed by 2-oxoisovalerate dehydrogenase E1 component subunit alpha: ABWI01_12050; 2-oxoisovalerate dehydrogenase E1 component subunit beta: ABWI01_12055.
- (S)-3-Methyl-2-oxopentanoic acid <=> L-Isoleucine. L-Isoleucine + NAD+ + H2O <=> (S)-3-Methyl-2-oxopentanoic acid + Ammonia + NADH + H+ (R02196, EC 1.4.1.9). Catalysed by leucine dehydrogenase: ABWI01_03805.
- (S)-3-Methyl-2-oxopentanoic acid <=> [Dihydrolipoyllysine-residue (2-methylpropanoyl)transferase] S-(2-methylbutanoyl)dihydrolipoyllysine. (S)-3-Methyl-2-oxopentanoic acid + Enzyme N6-(lipoyl)lysine <=> [Dihydrolipoyllysine-residue (2-methylpropanoyl)transferase] S-(2-methylbutanoyl)dihydrolipoyllysine + CO2 (R04225, EC 1.2.4.4). Catalysed by 2-oxoisovalerate dehydrogenase E1 component subunit alpha: ABWI01_12050; 2-oxoisovalerate dehydrogenase E1 component subunit beta: ABWI01_12055.
- (S)-2-Methylbutanoyl-CoA <=> [Dihydrolipoyllysine-residue (2-methylpropanoyl)transferase] S-(2-methylbutanoyl)dihydrolipoyllysine. (S)-2-Methylbutanoyl-CoA + Enzyme N6-(dihydrolipoyl)lysine <=> CoA + [Dihydrolipoyllysine-residue (2-methylpropanoyl)transferase] S-(2-methylbutanoyl)dihydrolipoyllysine (R03174, EC 2.3.1.168). Catalysed by 2-oxoisovalerate dehydrogenase E2 component (dihydrolipoyl transacylase): ABWI01_12060.
- D-Fructose <=> D-Fructose 6-phosphate. ATP + D-Fructose <=> ADP + D-Fructose 6-phosphate (R00760, EC 2.7.1.4). Catalysed by fructokinase: ABWI01_02295, ABWI01_04865.
- D-Fructose 1-phosphate <=> Glycerone phosphate. D-Fructose 1-phosphate <=> Glycerone phosphate + D-Glyceraldehyde (R02568, EC 4.1.2.13). Catalysed by fructose-bisphosphate aldolase, class I: ABWI01_10420.
- D-Mannose <=> D-Mannose 6-phosphate. Protein N(pi)-phospho-L-histidine + D-Mannose <=> Protein histidine + D-Mannose 6-phosphate (R02630, EC 2.7.1.191). Catalysed by mannose PTS system EIIA component: ABWI01_07535.
- CTP <=> CMP. CTP + H2O <=> CMP + Diphosphate (R00515, EC 3.6.1.9). Catalysed by nucleoside triphosphate diphosphatase: mazG.
- CMP <=> Cytidine. CMP + H2O <=> Cytidine + Orthophosphate (R00511, EC 3.1.3.5). Catalysed by 5'/3'-nucleotidase: surE.
- CMP <=> Cytidine. ATP + Cytidine <=> ADP + CMP (R00513, EC 2.7.1.48). Catalysed by uridine kinase: udk (ABWI01_08240).
- CMP <=> Cytidine. UTP + Cytidine <=> UDP + CMP (R00516). Catalysed by uridine kinase: udk.
- CMP <=> Cytidine. GTP + Cytidine <=> GDP + CMP (R00517, EC 2.7.1.48). Catalysed by uridine kinase: udk.
- CMP <=> Cytidine. dATP + Cytidine <=> dADP + CMP (R01548). Catalysed by uridine kinase: udk.
- CMP <=> Cytidine. dGTP + Cytidine <=> dGDP + CMP (R02091). Catalysed by uridine kinase: udk.
- CMP <=> Cytidine. dCTP + Cytidine <=> dCDP + CMP (R02371). Catalysed by uridine kinase: udk.
- CMP <=> Cytidine. dUTP + Cytidine <=> dUDP + CMP (R02372). Catalysed by uridine kinase: udk.
- CDP <=> CMP. ATP + CMP <=> ADP + CDP (R00512, EC 2.7.4.25). Catalysed by CMP/dCMP kinase: cmk (ABWI01_11100).
- dCTP <=> dUTP. dCTP + H2O <=> dUTP + Ammonia (R02325, EC 3.5.4.13). Catalysed by dCTP deaminase: ABWI01_11920.
- dUDP <=> dUMP. ATP + dUMP <=> ADP + dUDP (R02098, EC 2.7.4.9). Catalysed by dTMP kinase: tmk.
- L-Serine <=> Dehydroalanine. L-Serine <=> Dehydroalanine + H2O (R00590, EC 4.3.1.17). Catalysed by L-serine dehydratase: ABWI01_01310.
- L-Serine <=> 5,10-Methylenetetrahydromethanopterin. L-Serine + 5,6,7,8-Tetrahydromethanopterin <=> 5,10-Methylenetetrahydromethanopterin + Glycine + H2O (R09099, EC 2.1.2.1). Catalysed by glycine hydroxymethyltransferase: glyA.
- N-Acetyl-D-glucosamine <=> N-Acetyl-alpha-D-glucosamine 1-phosphate. N-Acetyl-D-glucosamine + ATP <=> N-Acetyl-alpha-D-glucosamine 1-phosphate + ADP (R08968, EC 2.7.1.162, 2.7.1.-). Catalysed by N-acetylmuramate 1-kinase: ABWI01_07120.
- Chitobiose <=> N-Acetyl-D-glucosamine. Chitobiose + H2O <=> 2 N-Acetyl-D-glucosamine (R00022, EC 3.2.1.52). Catalysed by beta-N-acetylhexosaminidase: ABWI01_12545, nagZ (ABWI01_13990).
- Uroporphyrinogen I <=> Coproporphyrinogen I. Uroporphyrinogen I <=> Coproporphyrinogen I + 4 CO2 (R04972, EC 4.1.1.37). Catalysed by uroporphyrinogen decarboxylase: hemE.
- Heme <=> Heme O. Heme + H2O + trans,trans-Farnesyl diphosphate <=> Heme O + Diphosphate (R07411, EC 2.5.1.141). Catalysed by heme o synthase: cyoE (ABWI01_04845).
- Heme O <=> Heme A. Heme O + H2O + 2 Acceptor <=> Heme A + 2 Reduced acceptor (R07412, EC 1.17.99.9). Catalysed by heme a synthase: ABWI01_01555.
- Hydroxyproline <=> L-1-Pyrroline-3-hydroxy-5-carboxylate. Hydroxyproline + NAD+ <=> L-1-Pyrroline-3-hydroxy-5-carboxylate + NADH + H+ (R03291, EC 1.5.1.2). Catalysed by pyrroline-5-carboxylate reductase: proC, ABWI01_13910.
- Hydroxyproline <=> L-1-Pyrroline-3-hydroxy-5-carboxylate. Hydroxyproline + NADP+ <=> L-1-Pyrroline-3-hydroxy-5-carboxylate + NADPH + H+ (R03293, EC 1.5.1.2). Catalysed by pyrroline-5-carboxylate reductase: proC, ABWI01_13910.
- alpha-D-Ribose 1-phosphate <=> D-Ribose 5-phosphate (R01057, EC 5.4.2.2). Catalysed by phosphomannomutase / phosphoglucomutase: ABWI01_10835.
- UMP <=> UTP. UTP + H2O <=> UMP + Diphosphate (R00662, EC 3.6.1.9). Catalysed by nucleoside triphosphate diphosphatase: mazG.
- UMP <=> Uridine. UMP + H2O <=> Uridine + Orthophosphate (R00963, EC 3.1.3.5). Catalysed by 5'/3'-nucleotidase: surE.
- UMP <=> Uridine. UTP + Uridine <=> UDP + UMP (R00967). Catalysed by uridine kinase: udk.
- UMP <=> Uridine. GTP + Uridine <=> GDP + UMP (R00968, EC 2.7.1.48). Catalysed by uridine kinase: udk.
- UMP <=> Uridine. ITP + Uridine <=> IDP + UMP (R00970). Catalysed by uridine kinase: udk.
- UMP <=> Uridine. dGTP + Uridine <=> dGDP + UMP (R01880). Catalysed by uridine kinase: udk.
- UMP <=> Uridine. dTTP + Uridine <=> dTDP + UMP (R02097). Catalysed by uridine kinase: udk.
- UMP <=> Uridine. dCTP + Uridine <=> dCDP + UMP (R02327). Catalysed by uridine kinase: udk.
- UMP <=> Uridine. dUTP + Uridine <=> dUDP + UMP (R02332). Catalysed by uridine kinase: udk.
- Thiamin diphosphate <=> Thiamin triphosphate. Thiamin diphosphate + ADP <=> Thiamin triphosphate + AMP (R11319, EC 2.7.4.3). Catalysed by adenylate kinase: ABWI01_00120.
- Inositol 1-phosphate <=> myo-Inositol. Inositol 1-phosphate + H2O <=> myo-Inositol + Orthophosphate (R01185, EC 3.1.3.25). Catalysed by myo-inositol-1(or 4)-monophosphatase: ABWI01_05010, ABWI01_10450.
- Menaquinone <=> Menaquinol. Menaquinone + H+ + NADH <=> Menaquinol + NAD+ (R02964, EC 1.6.5.2). Catalysed by NAD(P)H dehydrogenase (quinone): ABWI01_05615; NAD(P)H dehydrogenase (quinone): ABWI01_07640.
- 2-Polyprenyl-6-methoxy-1,4-benzoquinone <=> 2-Polyprenyl-3-methyl-6-methoxy-1,4-benzoquinone. 2-Polyprenyl-6-methoxy-1,4-benzoquinone + S-Adenosyl-L-methionine <=> 2-Polyprenyl-3-methyl-6-methoxy-1,4-benzoquinone + S-Adenosyl-L-homocysteine (R08774). Catalysed by demethylmenaquinone methyltransferase / 2-methoxy-6-polyprenyl-1,4-benzoquinol methylase: ABWI01_09350.
- 2-Polyprenyl-3-methyl-6-methoxy-1,4-benzoquinone <=> 2-Polyprenyl-3-methyl-5-hydroxy-6-methoxy-1,4-benzoquinone. 2-Polyprenyl-3-methyl-6-methoxy-1,4-benzoquinone + Reduced acceptor + Oxygen <=> 2-Polyprenyl-3-methyl-5-hydroxy-6-methoxy-1,4-benzoquinone + Acceptor + H2O (R08775, EC 1.14.13.-). Catalysed by 3-demethoxyubiquinol 3-hydroxylase: ABWI01_11470.
- Links Ubiquinol and Ubiquinone. 2 Ubiquinol + Oxygen + 4 H+ <=> 2 Ubiquinone + 2 H2O + 4 H+ (R11325, EC 7.1.1.7). Catalysed by cytochrome bd ubiquinol oxidase subunit I: ABWI01_11510; cytochrome bd ubiquinol oxidase subunit II: cydB (ABWI01_11515).
- meso-2,6-Diaminoheptanedioate <=> UDP-N-acetylmuramoyl-L-alanyl-gamma-D-glutamyl-meso-2,6-diaminopimelate. ATP + UDP-N-acetylmuramoyl-L-alanyl-D-glutamate + meso-2,6-Diaminoheptanedioate <=> ADP + Orthophosphate + UDP-N-acetylmuramoyl-L-alanyl-gamma-D-glutamyl-meso-2,6-diaminopimelate (R02788, EC 6.3.2.13). Catalysed by UDP-N-acetylmuramoyl-L-alanyl-D-glutamate--2,6-diaminopimelate ligase: ABWI01_12810.
- UDP-N-acetylmuramoyl-L-alanyl-gamma-D-glutamyl-meso-2,6-diaminopimelate <=> UDP-N-acetylmuramoyl-L-alanyl-D-glutamyl-6-carboxy-L-lysyl-D-alanyl-D-alanine. ATP + UDP-N-acetylmuramoyl-L-alanyl-gamma-D-glutamyl-meso-2,6-diaminopimelate + D-Alanyl-D-alanine <=> ADP + Orthophosphate + UDP-N-acetylmuramoyl-L-alanyl-D-glutamyl-6-carboxy-L-lysyl-D-alanyl-D-alanine (R04617, EC 6.3.2.10). Catalysed by UDP-N-acetylmuramoyl-tripeptide--D-alanyl-D-alanine ligase: murF (ABWI01_12815).
- UDP-N-acetylmuramoyl-L-alanyl-D-glutamyl-6-carboxy-L-lysyl-D-alanyl-D-alanine <=> Undecaprenyl-diphospho-N-acetylmuramoyl-L-alanyl-D-glutamyl-meso-2,6-diaminopimeloyl-D-alanyl-D-alanine. UDP-N-acetylmuramoyl-L-alanyl-D-glutamyl-6-carboxy-L-lysyl-D-alanyl-D-alanine + di-trans,poly-cis-Undecaprenyl phosphate <=> UMP + Undecaprenyl-diphospho-N-acetylmuramoyl-L-alanyl-D-glutamyl-meso-2,6-diaminopimeloyl-D-alanyl-D-alanine (R05630, EC 2.7.8.13). Catalysed by phospho-N-acetylmuramoyl-pentapeptide-transferase: mraY (ABWI01_12820).
- Undecaprenyl-diphospho-N-acetylmuramoyl-L-alanyl-D-glutamyl-meso-2,6-diaminopimeloyl-D-alanyl-D-alanine <=> Undecaprenyl-diphospho-N-acetylmuramoyl-(N-acetylglucosamine)-L-alanyl-D-glutamyl-meso-2,6-diaminopimeloyl-D-alanyl-D-alanine. Undecaprenyl-diphospho-N-acetylmuramoyl-L-alanyl-D-glutamyl-meso-2,6-diaminopimeloyl-D-alanyl-D-alanine + UDP-N-acetyl-alpha-D-glucosamine <=> Undecaprenyl-diphospho-N-acetylmuramoyl-(N-acetylglucosamine)-L-alanyl-D-glutamyl-meso-2,6-diaminopimeloyl-D-alanyl-D-alanine + UDP (R05032, EC 2.4.1.227). Catalysed by UDP-N-acetylglucosamine--N-acetylmuramyl-(pentapeptide) pyrophosphoryl-undecaprenol N-acetylglucosamine transferase: murG (ABWI01_12830).
- UDP-glucose <=> D-Glucose 1-phosphate. UDP-glucose + H2O <=> UMP + D-Glucose 1-phosphate (R00287, EC 3.6.1.9). Catalysed by nucleoside triphosphate diphosphatase: mazG.
- O-Succinyl-L-homoserine <=> 2-Oxobutanoate. O-Succinyl-L-homoserine + H2O <=> 2-Oxobutanoate + Succinate + Ammonia (R00999, EC 2.5.1.48). Catalysed by cystathionine gamma-synthase: ABWI01_01695, ABWI01_10295.
- O-Succinyl-L-homoserine <=> L-Homocysteine. O-Succinyl-L-homoserine + Hydrogen sulfide <=> L-Homocysteine + Succinate (R01288, EC 2.5.1.48). Catalysed by cystathionine gamma-synthase: ABWI01_01695, ABWI01_10295.
- L-Formylkynurenine <=> Formylanthranilate. L-Formylkynurenine + H2O <=> Formylanthranilate + L-Alanine (R03936, EC 3.7.1.3). Catalysed by kynureninase: ABWI01_07030.
- Anthranilate <=> L-Kynurenine. L-Kynurenine + H2O <=> Anthranilate + L-Alanine (R00987, EC 3.7.1.3). Catalysed by kynureninase: ABWI01_07030.
- 3-Hydroxyanthranilate <=> Cinnavalininate. 2 3-Hydroxyanthranilate + 4 Oxygen <=> Cinnavalininate + 2 Superoxide + 2 Hydrogen peroxide + 2 H+ (R02670, EC 1.11.1.21). Catalysed by catalase-peroxidase: katG.
